One subsystem of C_beijerinckii_13821 (DriesClose/Validation-PaRMMoSaHN), a genome-scale metabolic model of an organism or community that the file does not name: 4 reactions and 1 gene.

reaction | equation | compartment | EC | gene rule | PMID
hydrogen-peroxide:hydrogen-peroxide oxidoreductase | 2 H2O2 -> 2 H2O + O2 | cytosol | 1.11.1.6, 1.11.1.21 | EGBHEG_06935 | -
methanol:hydrogen-peroxide oxidoreductase | H2O2 + Methanol -> 2 H2O + Formaldehyde | cytosol | 1.11.1.6, 1.11.1.21 | EGBHEG_06935 | -
Hydorogen-peroxide:hydrogen-peroxide oxidoreductase | 3 O2 + 2 3-Hydroxyanthranilate -> 3 H2O2 + Cinnavalininate | cytosol | 1.11.1.6 | EGBHEG_06935 | -
Hydorogen-peroxide:hydrogen-peroxide oxidoreductase | 4 O2 + 2 3-Hydroxyanthranilate -> 2 H+ + 2 H2O2 + 2 O2- + Cinnavalininate | cytosol | 1.11.1.6, 1.11.1.21 | EGBHEG_06935 | -

Subsystem: PWY2